AGORA2 Streptococcus agalactiae LMG 15092: Cholesterol metabolism
Organism: Streptococcus agalactiae LMG 15092
4 reactions and 3 genes.

1. Dimethylallyltranstransferase (DMATT), EC 2.5.1.1
   Dimethylallyl diphosphate + Isopentenyl diphosphate -> Geranyl diphosphate + Diphosphate  (cytosol)
   Genes: SAG0088_RS117040 and unknown genes

2. Geranyltranstransferase (GRTT), EC 2.5.1.10
   Geranyl diphosphate + Isopentenyl diphosphate -> Farnesyl diphosphate + Diphosphate  (cytosol)
   Genes: unknown genes and SAG0088_RS117040 and unknown gene) or SAG0088_RS117040

3. Farnesyltranstransferase (FRTT), EC 2.5.1.29
   Farnesyl diphosphate + Isopentenyl diphosphate -> 2-trans,6-trans,10-trans-geranylgeranyl diphosphate(3-) + Diphosphate  (cytosol)
   Genes: SAG0088_RS111765

4. Farnesyltranstransferase (Trans, Trans, Cis-Geranylgeranyl Diphosphate-Generating) (FT), EC 2.5.1.-
   Farnesyl diphosphate + Isopentenyl diphosphate -> Diphosphate + trans,trans,cis-Geranylgeranyl diphosphate  (cytosol)
   Genes: SAG0088_RS115415

Genes: SAG0088_RS117040, SAG0088_RS111765, SAG0088_RS115415